Lactobacillus kunkeei strain LAfl (Tjmoutinho/Lactobacillus): Geraniol degradation
Organism: Apilactobacillus kunkeei
3 reactions and 1 gene.
The model file names no subsystems; reactions are grouped by the subsystem or pathway that their identifiers have in BiGG, VMH, KEGG or MetaCyc, so a group may be only a fragment of its pathway.

- H2O + NAD + Geranial ⇌ NADH + 2 H+ + Geranic acid in the cytosol. rxn07875 (EC 1.2.1.-, 1.2.1.86), encoded by 148814_._19_._peg_._1145.
- H2O + NAD + (R)-(+)-Citronellal ⇌ NADH + 2 H+ + Citronellate in the cytosol. rxn07876 (EC 1.2.1.-), encoded by 148814_._19_._peg_._1145.
- H2O + NAD + (S)-(-)-Citronellal ⇌ NADH + 2 H+ + Citronellate in the cytosol. rxn07885 (EC 1.2.1.-), encoded by 148814_._19_._peg_._1145.